One subsystem of KBase model GCF_001702175.1, a genome-scale metabolic model of Secundilactobacillus paracollinoides: 18 reactions and 33 genes.
The model file names no subsystems; reactions are grouped by the subsystem or pathway that their identifiers have in BiGG, VMH, KEGG or MetaCyc, so a group may be only a fragment of its pathway.

reaction | equation | compartment | EC | gene rule | PMID
ATP:oxaloacetate carboxy-lyase (transphosphorylating;phosphoenolpyruvate-forming) | ATP + Oxaloacetate -> ADP + CO2 + Phosphoenolpyruvate | cytosol | 4.1.1.49 | AYR62_RS09715 | -
ATP:pyruvate 2-O-phosphotransferase | ATP + Pyruvate <-> ADP + Phosphoenolpyruvate + H+ | cytosol | 2.7.1.40 | AYR62_RS05835 | -
2-phospho-D-glycerate hydro-lyase (phosphoenolpyruvate-forming) | 2-Phospho-D-glycerate <-> H2O + Phosphoenolpyruvate | cytosol | 4.2.1.11 | AYR62_RS03455 and AYR62_RS14720 | -
D-Glyceraldehyde-3-phosphate:NAD+ oxidoreductase(phosphorylating) | NAD + Phosphate + Glyceraldehyde3-phosphate <-> NADH + H+ + 1,3-Bisphospho-D-glycerate | cytosol | 1.2.1.12, 1.2.1.59 | AYR62_RS02880 and AYR62_RS03440 | -
ATP:3-phospho-D-glycerate 1-phosphotransferase | ATP + 3-Phosphoglycerate <-> ADP + 1,3-Bisphospho-D-glycerate | cytosol | 2.7.2.3 | AYR62_RS03445 | -
(S)-Lactate:NAD+ oxidoreductase | NAD + L-Lactate <-> NADH + Pyruvate + H+ | cytosol | 1.1.1.27 | AYR62_RS02410 and AYR62_RS00915 | -
pyruvate:thiamin diphosphate acetaldehydetransferase (decarboxylating) | Pyruvate + TPP + H+ -> CO2 + 2-Hydroxyethyl-ThPP | cytosol | 1.2.4.1, 2.2.1.6, 4.1.1.1 | AYR62_RS13980 or (AYR62_RS04625 and AYR62_RS04620) | -
2-(alpha-Hydroxyethyl)thiamine diphosphate:lipoamide | Lipoamide + 2-Hydroxyethyl-ThPP <-> TPP + S-Acetyldihydrolipoamide | cytosol | 1.2.4.1 | AYR62_RS04625 and AYR62_RS04620 | -
acetyl-CoA:enzyme N6-(dihydrolipoyl)lysine S-acetyltransferase | Acetyl-CoA + Dihydrolipoamide <-> CoA + S-Acetyldihydrolipoamide | cytosol | 2.3.1.12 | AYR62_RS04630 | -
D-glyceraldehyde-3-phosphate aldose-ketose-isomerase | Glyceraldehyde3-phosphate <-> Glycerone-phosphate | cytosol | 5.3.1.1 | AYR62_RS03450 | -
2-Phospho-D-glycerate 2,3-phosphomutase | 2-Phospho-D-glycerate <-> 3-Phosphoglycerate | cytosol | 5.4.2.1, 5.4.2.11, 5.4.2.12 | AYR62_RS08355 and AYR62_RS01380 | -
Ethanol:NAD+ oxidoreductase | NAD + Ethanol <-> NADH + H+ + Acetaldehyde | cytosol | 1.1.1.1, 1.1.1.71 | AYR62_RS07050 and AYR62_RS03105 and AYR62_RS12475 and AYR62_RS06005 and AYR62_RS14155 and AYR62_RS14210 and AYR62_RS05455 and AYR62_RS03650 and AYR62_RS05685 | -
alpha-D-Glucose 1-phosphate 1,6-phosphomutase | Glucose-1-phosphate <-> D-glucose-6-phosphate | cytosol | 5.4.2.2, 5.4.2.5 | AYR62_RS09690 | -
alpha-D-Glucose 6-phosphate ketol-isomerase | D-glucose-6-phosphate <-> beta-D-Glucose 6-phosphate | cytosol | 5.1.3.15, 5.3.1.9 | AYR62_RS03720 | -
beta-D-Glucose 6-phosphate ketol-isomerase | beta-D-Glucose 6-phosphate <-> D-fructose-6-phosphate | cytosol | 5.3.1.9 | AYR62_RS03720 | -
ATP:beta-D-glucose 6-phosphotransferase | ATP + beta-D-Glucose <-> ADP + H+ + beta-D-Glucose 6-phosphate | cytosol | 2.7.1.1, 2.7.1.2 | AYR62_RS13330 and AYR62_RS06950 | -
D-glucose 1-epimerase | D-Glucose <-> beta-D-Glucose | cytosol | 5.1.3.3 | AYR62_RS10610 and AYR62_RS16050 and AYR62_RS00525 | -
D-glyceraldehyde 3-phosphate:NADP+ oxidoreductase | H2O + NADP + Glyceraldehyde3-phosphate -> NADPH + 2 H+ + 3-Phosphoglycerate | cytosol | 1.2.1.9 | AYR62_RS13250 | -

Subsystem: Glycolysis / Gluconeogenesis